Pathway: Folate transport and metabolism - Amycolatopsis sp. CA-230715
KEGG pathway amyz04981
Organism: Amycolatopsis sp. CA-230715 (Prokaryotes > Bacteria > Actinomycetota > Amycolatopsis)
Derived from the reference map by orthology, which does not show that the pathway is active here.
Only part of this genome's gene assignments is listed here.
Class: Organismal Systems > Digestive system

## Genes
  folA (HUW46_08405): dihydrofolate reductase [K00287; EC 1.5.1.3]
  metH_1 (HUW46_00165): 5-methyltetrahydrofolate--homocysteine methyltransferase [K00548; EC 2.1.1.13]
  metH_2 (HUW46_08921): 5-methyltetrahydrofolate--homocysteine methyltransferase [K00548; EC 2.1.1.13]
  thyA (HUW46_08404): thymidylate synthase [K00560; EC 2.1.1.45]
  glyA2 (HUW46_01595): glycine hydroxymethyltransferase [K00600; EC 2.1.2.1]
  glyA (HUW46_04856): glycine hydroxymethyltransferase [K00600; EC 2.1.2.1]
